One subsystem of Path2Models BMID000000142559, a genome-scale metabolic model of Clostridium acidurici (strain ATCC 7906 / DSM 604 / KCTC 5404 / 9a): 9 reactions and 8 genes.
The model assigns no subsystems; reactions are grouped by the KEGG pathway of their KEGG reaction, so a group may be only a fragment of its pathway. Arrows are two-way because the pipeline did not curate directions.

1. ATP:adenylylsulfate 3'-phosphotransferase, EC 2.7.1.25
   H(+) + 3'-phosphoadenosine-5'-phosphosulfate + ADP <-> adenosine 5'-phosphosulfate + ATP  (intracellular)
   Genes: Curi_c25190 or Curi_c25260

2. ATP:sulfate adenylyltransferase, EC 2.7.7.4
   H(+) + ATP + sulfate <-> diphosphate(3-) + adenosine 5'-phosphosulfate  (intracellular)
   Genes: Curi_c25190 or Curi_c25200

3. AMP,sulfite:acceptor oxidoreductase (adenosine-5'-phosphosulfate-forming), EC 1.8.99.2
   H(+) + AMP + HSO(3)(-) + FAD <-> adenosine 5'-phosphosulfate + FADH2  (intracellular)
   Genes: Curi_c25240 or Curi_c25250

4. 3'-Phospho-5'-adenylyl sulfate 3'-phosphohydrolase, EC 3.1.3.7
   H2O + 3'-phosphoadenosine-5'-phosphosulfate <-> adenosine 5'-phosphosulfate + phosphate  (intracellular)
   Genes: Curi_c25190 or Curi_c25260

5. ADP:sulfate adenylyltransferase, EC 2.7.7.5
   H(+) + sulfate + ADP <-> adenosine 5'-phosphosulfate + phosphate  (intracellular)
   Genes: Curi_c25190 or Curi_c25200

6. Adenylylsulfate sulfohydrolase, EC 3.6.2.1
   H2O + adenosine 5'-phosphosulfate <-> 2 H(+) + AMP + sulfate  (intracellular)
   Genes: Curi_c25190 or Curi_c25200

7. O3-acetyl-L-serine:hydrogen-sulfide 2-amino-2-carboxyethyltransferase, EC 2.5.1.47, 2.5.1.49, 2.5.1.65, 4.2.99.8
   acetate + L-cysteine zwitterion <-> O-acetyl-L-serine zwitterion + hydrogen sulfide  (intracellular)
   Genes: Curi_c21690

8. acetyl-CoA:L-serine O-acetyltransferase, EC 2.3.1.30
   CoA + O-acetyl-L-serine zwitterion <-> acetyl-CoA(4-) + L-serine  (intracellular)
   Genes: Curi_c22880

9. Succinyl-CoA:L-homoserine O-succinyltransferase, EC 2.3.1.46
   CoA + O-succinyl-L-homoserinate(1-) <-> L-homoserine zwitterion + succinyl-CoA(5-)  (intracellular)
   Genes: Curi_c12260

Genes: Curi_c25190, Curi_c25200, Curi_c25260, Curi_c21690, Curi_c22880, Curi_c12260, Curi_c25240, Curi_c25250

Subsystem: Sulfur metabolism